# Starch and sucrose metabolism - Treponema pallidum subsp. pallidum DAL-1
KEGG pathway tpu00500
Organism: Treponema pallidum subsp. pallidum DAL-1 (Prokaryotes > Bacteria > Spirochaetota > Treponema)
Derived from the reference map by orthology, which does not show that the pathway is active here.
Class: Metabolism > Carbohydrate metabolism

## Reactions
  Amylose <=> Starch (R02110, EC 2.4.1.18). Catalysed by 1,4-alpha-glucan branching enzyme: TPADAL_0358.
  D-Glucose 1-phosphate <=> D-Glucose 6-phosphate (R08639, EC 5.4.2.2). Catalysed by phosphoglucomutase: TPADAL_0642.
  D-Glucose => D-Glucose 6-phosphate. ATP + D-Glucose <=> ADP + D-Glucose 6-phosphate (R00299, EC 2.7.1.1). Catalysed by hexokinase: TPADAL_0505.
  D-Glucose 6-phosphate <=> D-Fructose 6-phosphate (R00771, EC 5.3.1.9). Catalysed by glucose-6-phosphate isomerase: pgi (TPADAL_0475).
  D-Fructose => D-Fructose 6-phosphate. ATP + D-Fructose <=> ADP + D-Fructose 6-phosphate (R00760, EC 2.7.1.1). Catalysed by hexokinase: TPADAL_0505.
